AGORA2 Staphylococcus aureus M1244: Inositol phosphate metabolism
Organism: Staphylococcus aureus M1244
3 reactions and 1 gene.

1. Myo-Inositol 1-Phosphatase (MI1PP), EC 3.1.3.25
   H2O + 1D-myo-inositol 1-phosphate(2-) -> myo-inositol + phosphate  (cytosol)
   Genes: WWE_RS13970

2. Myo-Inositol 3-Phosphatase (MI3PP), EC 3.1.3.25
   H2O + 1D-myo-inositol 3-phosphate(2-) -> myo-inositol + phosphate  (cytosol)
   Genes: WWE_RS13970

3. Myo-Inositol 4-Phosphatase (MI4PP), EC 3.1.3.25
   H2O + 1D-myo-inositol 4-phosphate(2-) -> myo-inositol + phosphate  (cytosol)
   Genes: WWE_RS13970